EMBL GEMs Kandleria vitulina DSM 20405: Threonine and Lysine Metabolism
Organism: Kandleria vitulina DSM 20405
12 reactions and 14 genes.
The model file names no subsystems; reactions are grouped by the subsystem or pathway that their identifiers have in BiGG, VMH, KEGG or MetaCyc, so a group may be only a fragment of its pathway.

1. Aspartate kinase (ASPK), EC 2.7.2.4
   L-Aspartate + ATP <-> 4-Phospho-L-aspartate + ADP  (cytosol)
   Genes: WP_029070887.1 or WP_031588492.1

2. L-allo-threonine dehydrogenase (ATHRDHr), EC 1.1.1.381
   L-Allo-threonine + NADP+ <-> L-2-Amino-3-oxobutanoate + H+ + NADPH  (cytosol)
   Genes: WP_031589447.1

3. Homoserine dehydrogenase (NADPH) (HSDy), EC 1.1.1.3
   L-Homoserine + NADP+ <-> L-Aspartate 4-semialdehyde + H+ + NADPH  (cytosol)
   Genes: WP_031589367.1

4. Dihydrodipicolinate synthase (DHDPS)
   L-Aspartate 4-semialdehyde + Pyruvate -> 2,3-Dihydrodipicolinate + H+ + 2 H2O  (cytosol)
   Genes: WP_029070888.1

5. Dihydrodipicolinate reductase (NADPH) (DHDPRy), EC 1.3.1.26
   2,3-Dihydrodipicolinate + H+ + NADPH -> NADP+ + 2,3,4,5-Tetrahydrodipicolinate  (cytosol)
   Genes: WP_029072623.1

6. Tetrahydrodipicolinate succinylase (THDPS), EC 2.3.1.117
   H2O + Succinyl-CoA + 2,3,4,5-Tetrahydrodipicolinate -> CoA + N-Succinyl-2-L-amino-6-oxoheptanedioate  (cytosol)
   Genes: WP_031590126.1 or WP_051654398.1

7. Succinyldiaminopimelate transaminase (SDPTA), EC 2.6.1.17
   2-Oxoglutarate + N-Succinyl-LL-2,6-diaminoheptanedioate <-> L-Glutamate + N-Succinyl-2-L-amino-6-oxoheptanedioate  (cytosol)
   Genes: WP_029070021.1

8. Homoserine kinase (HSK), EC 2.7.1.39
   ATP + L-Homoserine -> ADP + H+ + O-Phospho-L-homoserine  (cytosol)
   Genes: WP_029069966.1

9. Threonine synthase (THRS), EC 4.2.3.1
   H2O + O-Phospho-L-homoserine -> Phosphate + L-Threonine  (cytosol)
   Genes: WP_029072859.1

10. Succinyl-diaminopimelate desuccinylase (SDPDS), EC 3.5.1.18
   H2O + N-Succinyl-LL-2,6-diaminoheptanedioate -> LL-2,6-Diaminoheptanedioate + Succinate  (cytosol)
   Genes: WP_031589793.1

11. Diaminopimelate epimerase (DAPE), EC 5.1.1.7
   LL-2,6-Diaminoheptanedioate <-> Meso-2,6-Diaminoheptanedioate  (cytosol)
   Genes: WP_031590125.1

12. Diaminopimelate decarboxylase (DAPDC), EC 4.1.1.20
   Meso-2,6-Diaminoheptanedioate + H+ -> CO2 + L-Lysine  (cytosol)
   Genes: WP_031589714.1

Genes: WP_029070887.1, WP_031588492.1, WP_031589447.1, WP_031589714.1, WP_031590125.1, WP_029072623.1, WP_029070888.1, WP_031589367.1, WP_029069966.1, WP_031589793.1, WP_029070021.1, WP_031590126.1, WP_051654398.1, WP_029072859.1